One subsystem of AGORA2 Yersinia enterocolitica FORC 002, a genome-scale metabolic model of Yersinia enterocolitica FORC 002, version 2.01: 314 reactions (part 1 of 2).

1. meso-2,6-Diaminoheptanedioate diffusion extracellular to periplasm
   meso-2,6-Diaminoheptanedioate [extracellular space] <=> meso-2,6-Diaminoheptanedioate [periplasm]

2. meso-2,6-Diaminoheptanedioate transport via proton symport, reversible, periplasmatic
   meso-2,6-Diaminoheptanedioate [periplasm] + H+ [periplasm] <=> meso-2,6-Diaminoheptanedioate [cytosol] + H+ [cytosol]

3. 4-Aminobutanoate diffusion extracellular to periplasm
   4-Aminobutanoate [extracellular space] <=> 4-Aminobutanoate [periplasm]

4. 4-aminobutyrate/glutamate antiport, periplasmatic
   4-Aminobutanoate [cytosol] + L-glutamate [periplasm] <=> 4-Aminobutanoate [periplasm] + L-glutamate [cytosol]

5. L-glutamate transport via proton symport, reversible, periplasmatic
   L-glutamate [periplasm] + H+ [periplasm] <=> L-glutamate [cytosol] + H+ [cytosol]

6. acetaldehyde diffusion extracellular to periplasm
   Acetaldehyde [extracellular space] <=> Acetaldehyde [periplasm]

7. Acetaldehyde Reversible Transport, periplasmatic
   Acetaldehyde [periplasm] <=> Acetaldehyde [cytosol]

8. N-acetyl-D-glucosamine diffusion extracellular to periplasm
   N-acetyl-D-glucosamine [extracellular space] <=> N-acetyl-D-glucosamine [periplasm]

9. N-Acetyl-D-glucosamine transport via PEP:Pyr PTS, periplasmatic
   N-acetyl-D-glucosamine [periplasm] + Phosphoenolpyruvate [cytosol] => N-acetyl-D-glucosamine 6-phosphate(2-) [cytosol] + Pyruvate [cytosol]

10. N-acetylneuraminate diffusion extracellular to periplasm
   N-acetylneuraminate [extracellular space] <=> N-acetylneuraminate [periplasm]

11. N-acetylneuraminic acid uptake via ABC transporter, periplasmatic
   N-acetylneuraminate [periplasm] + ATP [cytosol] + H2O [cytosol] => N-acetylneuraminate [cytosol] + ADP [cytosol] + H+ [cytosol] + phosphate [cytosol]

12. acetate diffusion extracellular to periplasm
   Acetate [extracellular space] <=> Acetate [periplasm]

13. acetate transporter, periplasmatic
   Acetate [periplasm] <=> Acetate [cytosol]

14. Adenosylcobalamin diffusion extracellular to periplasm
   Adenosylcobalamin [extracellular space] <=> Adenosylcobalamin [periplasm]

15. Adenosylcobalamin transport via ABC system, periplasmatic
   Adenosylcobalamin [periplasm] + ATP [cytosol] + H2O [cytosol] => Adenosylcobalamin [cytosol] + ADP [cytosol] + H+ [cytosol] + phosphate [cytosol]

16. L-alanyl-L-aspartate diffusion extracellular to periplasm
   L-alanyl-L-aspartate [extracellular space] <=> L-alanyl-L-aspartate [periplasm]

17. L-alanyl-L-aspartate transport via ABC system, periplasmatic
   L-alanyl-L-aspartate [periplasm] + ATP [cytosol] + H2O [cytosol] => ADP [cytosol] + L-alanyl-L-aspartate [cytosol] + H+ [cytosol] + phosphate [cytosol]

18. L-alanyl-L-glutamine diffusion extracellular to periplasm
   L-alanyl-L-glutamine [extracellular space] <=> L-alanyl-L-glutamine [periplasm]

19. L-alanyl-L-glutamine transport via ABC system, periplasmatic
   L-alanyl-L-glutamine [periplasm] + ATP [cytosol] + H2O [cytosol] => ADP [cytosol] + L-alanyl-L-glutamine [cytosol] + H+ [cytosol] + phosphate [cytosol]

20. L-alanyl-L-glutamate diffusion extracellular to periplasm
   L-alanyl-L-glutamate [extracellular space] <=> L-alanyl-L-glutamate [periplasm]

21. L-alanyl-L-glutamate transport via ABC system, periplasmatic
   L-alanyl-L-glutamate [periplasm] + ATP [cytosol] + H2O [cytosol] => ADP [cytosol] + L-alanyl-L-glutamate [cytosol] + H+ [cytosol] + phosphate [cytosol]

22. L-alanylglycine diffusion extracellular to periplasm
   L-alanylglycine [extracellular space] <=> L-alanylglycine [periplasm]

23. L-alanylglycine transport via ABC system, periplasmatic
   L-alanylglycine [periplasm] + ATP [cytosol] + H2O [cytosol] => ADP [cytosol] + L-alanylglycine [cytosol] + H+ [cytosol] + phosphate [cytosol]

24. L-alanyl-L-histidine diffusion extracellular to periplasm
   L-alanyl-L-histidine [extracellular space] <=> L-alanyl-L-histidine [periplasm]

25. L-alanyl-L-histidine transport via ABC system, periplasmatic
   L-alanyl-L-histidine [periplasm] + ATP [cytosol] + H2O [cytosol] => ADP [cytosol] + L-alanyl-L-histidine [cytosol] + H+ [cytosol] + phosphate [cytosol]

26. L-alanyl-L-leucine diffusion extracellular to periplasm
   L-alanyl-L-leucine [extracellular space] <=> L-alanyl-L-leucine [periplasm]

27. L-alanyl-L-leucine transport via ABC system, periplasmatic
   L-alanyl-L-leucine [periplasm] + ATP [cytosol] + H2O [cytosol] => ADP [cytosol] + L-alanyl-L-leucine [cytosol] + H+ [cytosol] + phosphate [cytosol]

28. L-alanyl-L-threonine diffusion extracellular to periplasm
   L-alanyl-L-threonine [extracellular space] <=> L-alanyl-L-threonine [periplasm]

29. L-alanyl-L-threonine transport via ABC system, periplasmatic
   L-alanyl-L-threonine [periplasm] + ATP [cytosol] + H2O [cytosol] => ADP [cytosol] + L-alanyl-L-threonine [cytosol] + H+ [cytosol] + phosphate [cytosol]

30. D-alanine diffusion extracellular to periplasm
   D-alanine [extracellular space] <=> D-alanine [periplasm]

31. D-Alanine Transport via Proton Symport, periplasmatic
   D-alanine [periplasm] + H+ [periplasm] <=> D-alanine [cytosol] + H+ [cytosol]

32. L-arabinose diffusion extracellular to periplasm
   L-arabinose [extracellular space] <=> L-arabinose [periplasm]

33. L-arabinose transport via ABC system, periplasmatic, EC 3.6.3.17
   L-arabinose [periplasm] + ATP [cytosol] + H2O [cytosol] => ADP [cytosol] + L-arabinose [cytosol] + H+ [cytosol] + phosphate [cytosol]

34. L-arabinose transport via proton symport, periplasmatic
   L-arabinose [periplasm] + H+ [periplasm] <=> L-arabinose [cytosol] + H+ [cytosol]

35. Arbutin diffusion extracellular to periplasm
   Arbutin [extracellular space] <=> Arbutin [periplasm]

36. arbutin transport via PEP:Pyr PTS, periplasmatic
   Arbutin [periplasm] + Phosphoenolpyruvate [cytosol] => Arbutin 6-phosphate [cytosol] + Pyruvate [cytosol]

37. L-arginine diffusion extracellular to periplasm
   L-arginine [extracellular space] <=> L-arginine [periplasm]

38. L-arginine transport via ABC system, periplasmatic, EC 3.6.3.21
   L-arginine [periplasm] + ATP [cytosol] + H2O [cytosol] => ADP [cytosol] + L-arginine [cytosol] + H+ [cytosol] + phosphate [cytosol]

39. Y+Lat2 Utilized Transport, periplasmatic
   L-arginine [periplasm] + Ornithine [cytosol] <=> L-arginine [cytosol] + Ornithine [periplasm]

40. ornithine transport via ABC system, periplasmatic, EC 3.6.3.21
   ATP [cytosol] + H2O [cytosol] + Ornithine [periplasm] => ADP [cytosol] + H+ [cytosol] + Ornithine [cytosol] + phosphate [cytosol]

41. putrescine/ornithine antiporter, periplasmatic
   Ornithine [cytosol] + Putrescine [periplasm] <=> Ornithine [periplasm] + Putrescine [cytosol]

42. Ornithine diffusion extracellular to periplasm
   Ornithine [extracellular space] <=> Ornithine [periplasm]

43. arsenite diffusion extracellular to periplasm
   arsenite [extracellular space] <=> arsenite [periplasm]

44. arsenite transport via diffusion, periplasmatic
   arsenite [periplasm] <=> arsenite [cytosol]

45. arsenate diffusion extracellular to periplasm
   arsenate [extracellular space] <=> arsenate [periplasm]

46. Arsenate transport via permease, periplasmatic
   arsenate [periplasm] <=> arsenate [cytosol]

47. L-aspartate diffusion extracellular to periplasm
   L-aspartate [extracellular space] <=> L-aspartate [periplasm]

48. L-aspartate transport via ABC system, periplasmatic, EC 3.6.3.21
   L-aspartate [periplasm] + ATP [cytosol] + H2O [cytosol] => ADP [cytosol] + L-aspartate [cytosol] + H+ [cytosol] + phosphate [cytosol]

49. Aspartate transport via proton symport (2 H) irreversible, periplasmatic
   L-aspartate [periplasm] + 2 H+ [periplasm] => L-aspartate [cytosol] + 2 H+ [cytosol]

50. L-asparate transport via proton symport (3 H), periplasmatic
   L-aspartate [periplasm] + 3 H+ [periplasm] => L-aspartate [cytosol] + 3 H+ [cytosol]

51. Benzamide transport via proton symport, periplasm
   Benzamide [periplasm] + H+ [periplasm] <=> Benzamide [cytosol] + H+ [cytosol]

52. beta-glucuronidase reaction product export Benzoate, periplasmatic
   benzoate [cytosol] => benzoate [periplasm]

53. benzoate diffusion extracellular to periplasm
   benzoate [extracellular space] <=> benzoate [periplasm]

54. calcium(2+) diffusion extracellular to periplasm, EC 3.6.3.8
   calcium(2+) [extracellular space] <=> calcium(2+) [periplasm]

55. Calcium transport via proton antiport, irreversible, periplasmatic
   calcium(2+) [periplasm] + H+ [cytosol] => calcium(2+) [cytosol] + H+ [periplasm]

56. Cob(I)alamin diffusion extracellular to periplasm
   Cob(I)alamin [extracellular space] <=> Cob(I)alamin [periplasm]

57. Cob(1)alamin transport via ABC system, periplasmatic, EC 3.6.3.33
   ATP [cytosol] + Cob(I)alamin [periplasm] + H2O [cytosol] => ADP [cytosol] + Cob(I)alamin [cytosol] + H+ [cytosol] + phosphate [cytosol]

58. Cob(II)alamin diffusion extracellular to periplasm
   Cob(II)alamin [extracellular space] <=> Cob(II)alamin [periplasm]

59. Cob(II)alamin transport via ABC system, periplasmatic
   ATP [cytosol] + Cob(II)alamin [periplasm] + H2O [cytosol] => ADP [cytosol] + Cob(II)alamin [cytosol] + H+ [cytosol] + phosphate [cytosol]

60. cadmium transport out via ABC system, periplasmatic
   ATP [cytosol] + Cadmium [cytosol] + H2O [cytosol] => ADP [cytosol] + Cadmium [periplasm] + H+ [cytosol] + phosphate [cytosol]

61. cadmium transport out via antiport, reversible, periplasmatic
   Cadmium [cytosol] + H+ [periplasm] + potassium [periplasm] <=> Cadmium [periplasm] + H+ [cytosol] + potassium [cytosol]

62. Cadmium diffusion extracellular to periplasm
   Cadmium [extracellular space] <=> Cadmium [periplasm]

63. potassium transport via uniport reversible (facilitated diffusion), periplasmatic
   potassium [periplasm] <=> potassium [cytosol]

64. potassium proton antiporter irreversible, periplasmatic
   H+ [periplasm] + potassium [cytosol] => H+ [cytosol] + potassium [periplasm]

65. potassium diffusion extracellular to periplasm
   potassium [extracellular space] <=> potassium [periplasm]

66. ZN2t4, periplasmatic
   H+ [periplasm] + potassium [periplasm] + Zinc [cytosol] <=> H+ [cytosol] + potassium [cytosol] + Zinc [periplasm]

67. Zinc diffusion extracellular to periplasm
   Zinc [extracellular space] <=> Zinc [periplasm]

68. zinc transport via ABC system, periplasmatic, EC 3.6.3.5
   ATP [cytosol] + H2O [cytosol] + Zinc [periplasm] => ADP [cytosol] + H+ [cytosol] + phosphate [cytosol] + Zinc [cytosol]

69. cellobiose diffusion extracellular to periplasm
   cellobiose [extracellular space] <=> cellobiose [periplasm]

70. cellobiose transport via PEPPyr PTS, periplasmatic
   cellobiose [periplasm] + Phosphoenolpyruvate [cytosol] => 6-Phospho-beta-D-glucosyl-(1,4)-D-glucose [cytosol] + Pyruvate [cytosol]

71. L-cysteinylglycine diffusion extracellular to periplasm
   L-cysteinylglycine [extracellular space] <=> L-cysteinylglycine [periplasm]

72. L-cysteinylglycine transport via ABC system, periplasmatic
   ATP [cytosol] + L-cysteinylglycine [periplasm] + H2O [cytosol] => ADP [cytosol] + L-cysteinylglycine [cytosol] + H+ [cytosol] + phosphate [cytosol]

73. Citrate diffusion extracellular to periplasm
   Citrate [extracellular space] <=> Citrate [periplasm]

74. Citrate transport via succinate antiport, periplasmatic
   Citrate [periplasm] + Succinate [cytosol] <=> Citrate [cytosol] + Succinate [periplasm]

75. succinate transport via proton symport (2 H), periplasmatic
   2 H+ [periplasm] + Succinate [periplasm] => 2 H+ [cytosol] + Succinate [cytosol]

76. Succinate transport via diffusion, periplasmatic
   Succinate [cytosol] <=> Succinate [periplasm]

77. Succintate transport via proton symport (3 H), periplasmatic
   3 H+ [periplasm] + Succinate [periplasm] => 3 H+ [cytosol] + Succinate [cytosol]

78. Succinate diffusion extracellular to periplasm
   Succinate [extracellular space] <=> Succinate [periplasm]

79. iron (III) dicitrate transport via ABC system, periplasmatic
   ATP [cytosol] + 2 Citrate [periplasm] + Fe3+ [periplasm] + H2O [cytosol] => ADP [cytosol] + 2 Citrate [cytosol] + Fe3+ [cytosol] + H+ [cytosol] + phosphate [cytosol]

80. Chloride diffusion extracellular to periplasm
   Chloride [extracellular space] <=> Chloride [periplasm]

81. Major Facilitator(MFS) TCDB:2.A.1.14.6, periplasmatic
   Chloride [periplasm] <=> Chloride [cytosol]

82. carbon dioxide diffusion extracellular to periplasm
   CO2 [extracellular space] <=> CO2 [periplasm]

83. CO2 Transporter via Diffusion, periplasmatic
   CO2 [periplasm] <=> CO2 [cytosol]

84. Co2+ diffusion extracellular to periplasm
   Co2+ [extracellular space] <=> Co2+ [periplasm]

85. cobalt transport in/out via permease (no H+), periplasmatic
   Co2+ [cytosol] <=> Co2+ [periplasm]

86. cytosine diffusion extracellular to periplasm
   cytosine [extracellular space] <=> cytosine [periplasm]

87. cytosine transport in via proton symport, periplasmatic
   cytosine [periplasm] + H+ [periplasm] => cytosine [cytosol] + H+ [cytosol]

88. Cu2+ diffusion extracellular to periplasm
   Cu2+ [extracellular space] <=> Cu2+ [periplasm]

89. Copper transport via ABC system, periplasmatic
   ATP [cytosol] + Cu2+ [periplasm] + H2O [cytosol] => ADP [cytosol] + Cu2+ [cytosol] + H+ [cytosol] + phosphate [cytosol]

90. Copper export via ATPase, periplasmatic
   ATP [cytosol] + Cu2+ [cytosol] + H2O [cytosol] => ADP [cytosol] + Cu2+ [periplasm] + H+ [cytosol] + phosphate [cytosol]

91. 2-deoxy-D-ribose diffusion extracellular to periplasm
   2-deoxy-D-ribose [extracellular space] <=> 2-deoxy-D-ribose [periplasm]

92. Deoxyribose transport via ABC system, periplasmatic
   ATP [cytosol] + 2-deoxy-D-ribose [periplasm] + H2O [cytosol] => ADP [cytosol] + 2-deoxy-D-ribose [cytosol] + H+ [cytosol] + phosphate [cytosol]

93. ethanol diffusion extracellular to periplasm
   Ethanol [extracellular space] <=> Ethanol [periplasm]

94. ethanol reversible transport via proton symport, periplasmatic
   Ethanol [periplasm] + H+ [periplasm] <=> Ethanol [cytosol] + H+ [cytosol]

95. Fe2+ diffusion extracellular to periplasm
   Fe2+ [extracellular space] <=> Fe2+ [periplasm]

96. iron (II) transport via ABC system, periplasmatic
   ATP [cytosol] + Fe2+ [periplasm] + H2O [cytosol] => ADP [cytosol] + Fe2+ [cytosol] + H+ [cytosol] + phosphate [cytosol]

97. Fe3+ diffusion extracellular to periplasm
   Fe3+ [extracellular space] <=> Fe3+ [periplasm]

98. iron (III) transport via ABC system, periplasmatic, EC 3.6.3.30
   ATP [cytosol] + Fe3+ [periplasm] + H2O [cytosol] => ADP [cytosol] + Fe3+ [cytosol] + H+ [cytosol] + phosphate [cytosol]

99. iron III transport, periplasmatic
   Fe3+ [periplasm] => Fe3+ [cytosol]

100. Ferrichrome diffusion extracellular to periplasm
   Ferrichrome [extracellular space] <=> Ferrichrome [periplasm]

101. Ferrichrome transport via ABC module, periplasmatic, EC 3.6.3.34
   ATP [cytosol] + Ferrichrome [periplasm] + H2O [cytosol] => ADP [cytosol] + Ferrichrome [cytosol] + H+ [cytosol] + phosphate [cytosol]

102. Formate diffusion extracellular to periplasm
   Formate [extracellular space] <=> Formate [periplasm]

103. formate transport in via proton symport, periplasmatic
   Formate [periplasm] + H+ [periplasm] <=> Formate [cytosol] + H+ [cytosol]

104. D-Fructose diffusion extracellular to periplasm
   D-Fructose [extracellular space] <=> D-Fructose [periplasm]

105. D-fructose transport via PEP:Pyr PTS, periplasmatic
   D-Fructose [periplasm] + Phosphoenolpyruvate [cytosol] => D-Fructose 1-phosphate [cytosol] + Pyruvate [cytosol]

106. Transport of D-Fructose via Uniport, periplasmatic
   D-Fructose [periplasm] <=> D-Fructose [cytosol]

107. Fumarate diffusion extracellular to periplasm
   Fumarate [extracellular space] <=> Fumarate [periplasm]

108. Fumarate transport via proton symport (2 H), periplasmatic
   Fumarate [periplasm] + 2 H+ [periplasm] => Fumarate [cytosol] + 2 H+ [cytosol]

109. Fumarate transport via diffusion, periplasmatic
   Fumarate [cytosol] <=> Fumarate [periplasm]

110. galactitol diffusion extracellular to periplasm
   galactitol [extracellular space] <=> galactitol [periplasm]

111. Galactitol transport via PEP:Pyr PTS, periplasmatic
   galactitol [periplasm] + Phosphoenolpyruvate [cytosol] => Galactitol 1-phosphate [cytosol] + Pyruvate [cytosol]

112. galacturonate transport in via proton symport, periplasmatic
   D-Galacturonate [cytosol] + H+ [cytosol] <=> D-Galacturonate [periplasm] + H+ [periplasm]

113. D-Galacturonate diffusion extracellular to periplasm
   D-Galacturonate [extracellular space] <=> D-Galacturonate [periplasm]

114. D-Galactose diffusion extracellular to periplasm
   D-Galactose [extracellular space] <=> D-Galactose [periplasm]

115. D-galactose transport via ABC system, periplasmatic, EC 3.6.3.17
   ATP [cytosol] + D-Galactose [periplasm] + H2O [cytosol] => ADP [cytosol] + D-Galactose [cytosol] + H+ [cytosol] + phosphate [cytosol]

116. D-Galactose Transport via Proton Symport, periplasmatic
   D-Galactose [periplasm] + 2 H+ [periplasm] <=> D-Galactose [cytosol] + 2 H+ [cytosol]

117. D-Glucosamine diffusion extracellular to periplasm
   D-Glucosamine [extracellular space] <=> D-Glucosamine [periplasm]

118. D-glucosamine transport via PEP:Pyr PTS, periplasmatic
   D-Glucosamine [periplasm] + Phosphoenolpyruvate [cytosol] => D-Glucosamine 6-phosphate [cytosol] + Pyruvate [cytosol]

119. glycolaldehyde diffusion extracellular to periplasm
   glycolaldehyde [extracellular space] <=> glycolaldehyde [periplasm]

120. Glycoaldehydye reversible transport, periplasmatic
   glycolaldehyde [periplasm] <=> glycolaldehyde [cytosol]

121. D-gluconate diffusion extracellular to periplasm
   D-gluconate [extracellular space] <=> D-gluconate [periplasm]

122. D-gluconate transport via proton symport, reversible, periplasmatic
   D-gluconate [periplasm] + H+ [periplasm] <=> D-gluconate [cytosol] + H+ [cytosol]

123. D-glucuronate diffusion extracellular to periplasm
   D-glucuronate [extracellular space] <=> D-glucuronate [periplasm]

124. glucuronate transport in via proton symport, periplasmatic
   D-glucuronate [periplasm] + H+ [periplasm] <=> D-glucuronate [cytosol] + H+ [cytosol]

125. D-glucose diffusion extracellular to periplasm
   D-glucose [extracellular space] <=> D-glucose [periplasm]

126. D-glucose transport via ABC system, periplasmatic, EC 3.6.3.17
   ATP [cytosol] + D-glucose [periplasm] + H2O [cytosol] => ADP [cytosol] + D-glucose [cytosol] + H+ [cytosol] + phosphate [cytosol]

127. D-glucose transport via PEP:Pyr PTS, periplasmatic
   D-glucose [periplasm] + Phosphoenolpyruvate [cytosol] => D-Glucose 6-phosphate [cytosol] + Pyruvate [cytosol]

128. D-glucose transport in via proton symport, periplasmatic
   D-glucose [periplasm] + H+ [periplasm] => D-glucose [cytosol] + H+ [cytosol]

129. L-glutamine diffusion extracellular to periplasm
   L-glutamine [extracellular space] <=> L-glutamine [periplasm]

130. L-glutamine transport via ABC system, periplasmatic, EC 3.6.3.21
   ATP [cytosol] + L-glutamine [periplasm] + H2O [cytosol] => ADP [cytosol] + L-glutamine [cytosol] + H+ [cytosol] + phosphate [cytosol]

131. L-glutamate diffusion extracellular to periplasm
   L-glutamate [extracellular space] <=> L-glutamate [periplasm]

132. L-glutamate transport via ABC system, periplasmatic, EC 3.6.3.21
   ATP [cytosol] + L-glutamate [periplasm] + H2O [cytosol] => ADP [cytosol] + L-glutamate [cytosol] + H+ [cytosol] + phosphate [cytosol]

133. Major Facilitator (Mfs) Tcdb:2.A.18.6.3, periplasmatic
   L-glutamate [periplasm] + Sodium [periplasm] => L-glutamate [cytosol] + Sodium [cytosol]

134. Glycyl-L-asparagine diffusion extracellular to periplasm
   Glycyl-L-asparagine [extracellular space] <=> Glycyl-L-asparagine [periplasm]

135. Glycyl-L-asparagine transport via ABC system, periplasmatic
   ATP [cytosol] + Glycyl-L-asparagine [periplasm] + H2O [cytosol] => ADP [cytosol] + Glycyl-L-asparagine [cytosol] + H+ [cytosol] + phosphate [cytosol]

136. Glycyl-L-aspartate diffusion extracellular to periplasm
   Glycyl-L-aspartate [extracellular space] <=> Glycyl-L-aspartate [periplasm]

137. Glycyl-L-aspartate transport via ABC system, periplasmatic
   ATP [cytosol] + Glycyl-L-aspartate [periplasm] + H2O [cytosol] => ADP [cytosol] + Glycyl-L-aspartate [cytosol] + H+ [cytosol] + phosphate [cytosol]

138. glycine betaine diffusion extracellular to periplasm
   glycine betaine [extracellular space] <=> glycine betaine [periplasm]

139. Glycine betaine transport via ABC system, periplasmatic
   ATP [cytosol] + glycine betaine [periplasm] + H2O [cytosol] => ADP [cytosol] + glycine betaine [cytosol] + H+ [cytosol] + phosphate [cytosol]

140. Glycerol 3-phosphate diffusion extracellular to periplasm
   Glycerol 3-phosphate [extracellular space] <=> Glycerol 3-phosphate [periplasm]

141. sn-Glycerol 3-phosphate transport via ABC system, periplasmatic, EC 3.6.3.20
   ATP [cytosol] + Glycerol 3-phosphate [periplasm] + H2O [cytosol] => ADP [cytosol] + Glycerol 3-phosphate [cytosol] + H+ [cytosol] + phosphate [cytosol]

142. glycerol-3-phosphate transport in via proton symport irreversible, periplasmatic
   Glycerol 3-phosphate [periplasm] + H+ [periplasm] => Glycerol 3-phosphate [cytosol] + H+ [cytosol]

143. Gly-Cys diffusion extracellular to periplasm
   Gly-Cys [extracellular space] <=> Gly-Cys [periplasm]

144. Gly-Cys ABC transporter, periplasmatic
   ATP [cytosol] + Gly-Cys [periplasm] + H2O [cytosol] => ADP [cytosol] + Gly-Cys [cytosol] + H+ [cytosol] + phosphate [cytosol]

145. Glycerol diffusion extracellular to periplasm
   Glycerol [extracellular space] <=> Glycerol [periplasm]

146. Glycerol Transport via Channel, periplasmatic
   Glycerol [cytosol] <=> Glycerol [periplasm]

147. Glycyl-L-glutamine diffusion extracellular to periplasm
   Glycyl-L-glutamine [extracellular space] <=> Glycyl-L-glutamine [periplasm]

148. Glycyl-L-glutamine transport via ABC system, periplasmatic
   ATP [cytosol] + Glycyl-L-glutamine [periplasm] + H2O [cytosol] => ADP [cytosol] + Glycyl-L-glutamine [cytosol] + H+ [cytosol] + phosphate [cytosol]

149. Glycyl-L-glutamate diffusion extracellular to periplasm
   Glycyl-L-glutamate [extracellular space] <=> Glycyl-L-glutamate [periplasm]

150. Glycyl-L-glutamate transport via ABC system, periplasmatic
   ATP [cytosol] + Glycyl-L-glutamate [periplasm] + H2O [cytosol] => ADP [cytosol] + Glycyl-L-glutamate [cytosol] + H+ [cytosol] + phosphate [cytosol]

151. Glycylleucine diffusion extracellular to periplasm
   Glycylleucine [extracellular space] <=> Glycylleucine [periplasm]

152. Transport of Glycylleucine by the Apical Pept1 Amino Acid Transporters, periplasmatic
   Glycylleucine [periplasm] + H+ [periplasm] => Glycylleucine [cytosol] + H+ [cytosol]

153. Glycyl-L-methionine diffusion extracellular to periplasm
   Glycyl-L-methionine [extracellular space] <=> Glycyl-L-methionine [periplasm]

154. Glycyl-L-methionine transport via ABC system, periplasmatic
   ATP [cytosol] + Glycyl-L-methionine [periplasm] + H2O [cytosol] => ADP [cytosol] + Glycyl-L-methionine [cytosol] + H+ [cytosol] + phosphate [cytosol]

155. Glycylphenylalanine diffusion extracellular to periplasm
   Glycylphenylalanine [extracellular space] <=> Glycylphenylalanine [periplasm]

Subsystem: Transport, periplasmatic